One subsystem of KBase model GCF_000299095.1, a genome-scale metabolic model of alpha proteobacterium HIMB5: 11 reactions and 8 genes.
The model file names no subsystems; reactions are grouped by the subsystem or pathway that their identifiers have in BiGG, VMH, KEGG or MetaCyc, so a group may be only a fragment of its pathway.

reaction | equation | compartment | EC | gene rule | PMID
(S)-malate:NAD+ oxidoreductase | NAD + L-Malate ⇌ NADH + Oxaloacetate + H+ | cytosol | 1.1.1.299, 1.1.1.37 | HIMB5_RS00080 | -
acetyl-CoA:oxaloacetate C-acetyltransferase (thioester-hydrolysing) | H2O + Acetyl-CoA + Oxaloacetate → CoA + H+ + Citrate | cytosol | 2.3.3.1, 2.3.3.16, 2.3.3.3 | - | -
citrate hydro-lyase (cis-aconitate-forming) | Citrate ⇌ H2O + cis-Aconitate | cytosol | 4.2.1.3, 4.2.1.4 | HIMB5_RS04730 | -
isocitrate hydro-lyase (cis-aconitate-forming) | Isocitrate ⇌ H2O + cis-Aconitate | cytosol | 4.2.1.3 | HIMB5_RS04730 | -
Succinate:CoA ligase (ADP-forming) | ATP + CoA + Succinate ⇌ ADP + Phosphate + Succinyl-CoA | cytosol | 6.2.1.5 | HIMB5_RS00085 and HIMB5_RS00090 | -
succinyl-CoA:enzyme N6-(dihydrolipoyl)lysine S-succinyltransferase | Succinyl-CoA + Dihydrolipoamide ⇌ CoA + S-Succinyldihydrolipoamide | cytosol | 2.3.1.61 | HIMB5_RS00100 | -
3-Carboxy-1-hydroxypropyl-ThPP:lipoamde | Lipoamide + 3-Carboxy-1-hydroxypropyl-ThPP ⇌ TPP + S-Succinyldihydrolipoamide | cytosol | 1.2.4.2 | HIMB5_RS00095 | -
2-Oxoglutarate:Thiamin diphosphate 2-oxidoreductase(decarboxylating | 2-Oxoglutarate + TPP + H+ → CO2 + 3-Carboxy-1-hydroxypropyl-ThPP | cytosol | 1.2.4.2 | HIMB5_RS00095 | -
(S)-malate hydro-lyase (fumarate-forming) | L-Malate ⇌ H2O + Fumarate | cytosol | 4.2.1.2 | HIMB5_RS01045 | -
Isocitrate:NADP+ oxidoreductase (decarboxylating) | NADP + Isocitrate ⇌ NADPH + H+ + Oxalosuccinate | cytosol | 1.1.1.42 | HIMB5_RS01160 | -
oxalosuccinate carboxy-lyase (2-oxoglutarate-forming) | H+ + Oxalosuccinate → CO2 + 2-Oxoglutarate | cytosol | 1.1.1.42, 4.1.1.- | HIMB5_RS01160 | -

Subsystem: Citrate cycle (TCA cycle)